Metabolic pathways - Brochothrix campestris
KEGG pathway bcam01100
Organism: Brochothrix campestris (Prokaryotes > Bacteria > Bacilli > Brochothrix)
The steps and any description are KEGG's general ones. This genome's genes are matched to them by orthology.
Only part of this genome's gene assignments is listed here.
Class: Pathway map

UDP-GlcNAc biosynthesis, prokaryotes, Fru-6P => UDP-GlcNAc (module M00909, complete in this genome):
Step 1: D-Fructose 6-phosphate <=> D-Glucosamine 6-phosphate. Reaction R00768.
Step 2: D-Glucosamine 6-phosphate <=> alpha-D-Glucosamine 1-phosphate. Reaction R02060.
Step 3: alpha-D-Glucosamine 1-phosphate <=> N-Acetyl-alpha-D-glucosamine 1-phosphate. Acetyl-CoA + alpha-D-Glucosamine 1-phosphate <=> CoA + N-Acetyl-alpha-D-glucosamine 1-phosphate (R05332, EC 2.3.1.157). Catalysed by bifunctional UDP-N-acetylglucosamine pyrophosphorylase / glucosamine-1-phosphate N-acetyltransferase: glmU (ACJYYY_00235).
Step 4: N-Acetyl-alpha-D-glucosamine 1-phosphate <=> UDP-N-acetyl-alpha-D-glucosamine. UTP + N-Acetyl-alpha-D-glucosamine 1-phosphate <=> Diphosphate + UDP-N-acetyl-alpha-D-glucosamine (R00416, EC 2.7.7.23). Catalysed by bifunctional UDP-N-acetylglucosamine pyrophosphorylase / glucosamine-1-phosphate N-acetyltransferase: glmU.

Pentose phosphate pathway, oxidative phase, glucose-6P => ribulose-5P (module M00006, partly present):
Step 1: beta-D-Glucose 6-phosphate <=> D-Glucono-1,5-lactone 6-phosphate. Reaction R02736 or R10907.
Step 2: D-Glucono-1,5-lactone 6-phosphate <=> 6-Phospho-D-gluconate. Reaction R02035.
Step 3: 6-Phospho-D-gluconate <=> D-Ribulose 5-phosphate. 6-Phospho-D-gluconate + NADP+ <=> D-Ribulose 5-phosphate + CO2 + NADPH + H+ (R01528, EC 1.1.1.44). Catalysed by 6-phosphogluconate dehydrogenase: gndA (ACJYYY_08785). Alternatively: 6-Phospho-D-gluconate + NAD+ <=> D-Ribulose 5-phosphate + CO2 + NADH + H+ (R10221, EC 1.1.1.343). Catalysed by 6-phosphogluconate dehydrogenase: gndA.

Further reactions:
- Fumarate <=> (S)-Malate. (S)-Malate <=> Fumarate + H2O (R01082, EC 4.2.1.2). Catalysed by fumarate hydratase, class II: fumC (ACJYYY_03640).
- 3-Phospho-D-glyceroyl phosphate <=> D-Glyceraldehyde 3-phosphate. D-Glyceraldehyde 3-phosphate + Orthophosphate + NAD+ <=> 3-Phospho-D-glyceroyl phosphate + NADH + H+ (R01061, EC 1.2.1.12). Catalysed by glyceraldehyde 3-phosphate dehydrogenase (phosphorylating): gap (ACJYYY_01285).
- D-Glyceraldehyde 3-phosphate <=> Glycerone phosphate (R01015, EC 5.3.1.1). Catalysed by triosephosphate isomerase (TIM): tpiA (ACJYYY_01295).
- L-Methionine <=> S-Adenosyl-L-methionine. Orthophosphate + Diphosphate + S-Adenosyl-L-methionine <=> ATP + L-Methionine + H2O (R00177, EC 2.5.1.6). Catalysed by S-adenosylmethionine synthetase: metK (ACJYYY_05370).
- 5'-Phosphoribosyl-N-formylglycinamide <=> 2-(Formamido)-N1-(5'-phosphoribosyl)acetamidine. ATP + 5'-Phosphoribosyl-N-formylglycinamide + L-Glutamine + H2O <=> ADP + Orthophosphate + 2-(Formamido)-N1-(5'-phosphoribosyl)acetamidine + L-Glutamate (R04463, EC 6.3.5.3). Catalysed by phosphoribosylformylglycinamidine synthase subunit PurL: purL (ACJYYY_09350).
- 2-(Formamido)-N1-(5'-phosphoribosyl)acetamidine <=> Aminoimidazole ribotide. ATP + 2-(Formamido)-N1-(5'-phosphoribosyl)acetamidine <=> ADP + Orthophosphate + Aminoimidazole ribotide (R04208, EC 6.3.3.1). Catalysed by phosphoribosylformylglycinamidine cyclo-ligase: purM (ACJYYY_09340).
- 1-(5'-Phosphoribosyl)-5-amino-4-(N-succinocarboxamide)-imidazole <=> 1-(5'-Phosphoribosyl)-5-amino-4-imidazolecarboxamide. 1-(5'-Phosphoribosyl)-5-amino-4-(N-succinocarboxamide)-imidazole <=> Fumarate + 1-(5'-Phosphoribosyl)-5-amino-4-imidazolecarboxamide (R04559, EC 4.3.2.2). Catalysed by adenylosuccinate lyase: purB (ACJYYY_09370).
- (R)-Mevalonate <=> (R)-5-Phosphomevalonate. ATP + (R)-Mevalonate <=> ADP + (R)-5-Phosphomevalonate (R02245, EC 2.7.1.36). Catalysed by mevalonate kinase: mvk (ACJYYY_11135).
- 3-Phospho-D-glycerate <=> 2-Phospho-D-glycerate. 2-Phospho-D-glycerate <=> 3-Phospho-D-glycerate (R01518, EC 5.4.2.11). Catalysed by 2,3-bisphosphoglycerate-dependent phosphoglycerate mutase: gpmA (ACJYYY_03270).
- L-Glutamate <=> L-Glutamyl-tRNA(Glu). tRNA(Glu) + L-Glutamate + ATP <=> L-Glutamyl-tRNA(Glu) + Diphosphate + AMP (R05578, EC 6.1.1.24). Catalysed by nondiscriminating glutamyl-tRNA synthetase: gltX (ACJYYY_00420).
- Glycine <=> Ammonia. Glycine + Tetrahydrofolate + NAD+ <=> 5,10-Methylenetetrahydrofolate + Ammonia + CO2 + NADH + H+ (R01221, EC 1.4.1.27). Catalysed by glycine cleavage system T protein (aminomethyltransferase): gcvT (ACJYYY_04280).
- (2S,4S)-4-Hydroxy-2,3,4,5-tetrahydrodipicolinate <=> 2,3,4,5-Tetrahydrodipicolinate. 2,3,4,5-Tetrahydrodipicolinate + NAD+ + H2O <=> (2S,4S)-4-Hydroxy-2,3,4,5-tetrahydrodipicolinate + NADH + H+ (R04198, EC 1.17.1.8). Catalysed by 4-hydroxy-tetrahydrodipicolinate reductase: dapB (ACJYYY_07690).
- (2S,4S)-4-Hydroxy-2,3,4,5-tetrahydrodipicolinate <=> 2,3,4,5-Tetrahydrodipicolinate. 2,3,4,5-Tetrahydrodipicolinate + NADP+ + H2O <=> (2S,4S)-4-Hydroxy-2,3,4,5-tetrahydrodipicolinate + NADPH + H+ (R04199, EC 1.17.1.8). Catalysed by 4-hydroxy-tetrahydrodipicolinate reductase: dapB.
- Orotate + 5-Phospho-alpha-D-ribose 1-diphosphate <=> Orotidine 5'-phosphate. Orotidine 5'-phosphate + Diphosphate <=> Orotate + 5-Phospho-alpha-D-ribose 1-diphosphate (R01870, EC 2.4.2.10). Catalysed by orotate phosphoribosyltransferase: pyrE (ACJYYY_05535).
- L-Threonine <=> 2-Oxobutanoate. L-Threonine <=> 2-Oxobutanoate + Ammonia (R00996, EC 4.3.1.19). Catalysed by threonine dehydratase: ilvA (ACJYYY_03990).
- dTMP <=> dTDP. ATP + dTMP <=> ADP + dTDP (R02094, EC 2.7.4.9). Catalysed by dTMP kinase: tmk (ACJYYY_00150).
- L-Serine <=> Pyruvate. L-Serine <=> Pyruvate + Ammonia (R00220, EC 4.3.1.19). Catalysed by threonine dehydratase: ilvA.
- N6-(1,2-Dicarboxyethyl)-AMP <=> AMP. N6-(1,2-Dicarboxyethyl)-AMP <=> Fumarate + AMP (R01083, EC 4.3.2.2). Catalysed by adenylosuccinate lyase: purB.
- Xanthosine 5'-phosphate <=> GMP. ATP + Xanthosine 5'-phosphate + Ammonia <=> AMP + Diphosphate + GMP (R01230, EC 6.3.5.2). Catalysed by GMP synthase (glutamine-hydrolysing): guaA (ACJYYY_04880).
- Xanthosine 5'-phosphate <=> GMP. ATP + Xanthosine 5'-phosphate + L-Glutamine + H2O <=> AMP + Diphosphate + GMP + L-Glutamate (R01231, EC 6.3.5.2). Catalysed by GMP synthase (glutamine-hydrolysing): guaA.
- UMP <=> UDP. ATP + UMP <=> ADP + UDP (R00158, EC 2.7.4.22). Catalysed by uridylate kinase: pyrH (ACJYYY_06410).
- [Protein]-S8-aminomethyldihydrolipoyllysine + Tetrahydrofolate <=> Dihydrolipoylprotein + 5,10-Methylenetetrahydrofolate + Ammonia (R04125, EC 2.1.2.10). Catalysed by glycine cleavage system T protein (aminomethyltransferase): gcvT.
- D-Ribose 5-phosphate + D-Glyceraldehyde 3-phosphate + L-Glutamine <=> Pyridoxal phosphate. D-Ribose 5-phosphate + D-Glyceraldehyde 3-phosphate + L-Glutamine <=> Pyridoxal phosphate + L-Glutamate + 3 H2O + Orthophosphate (R10089, EC 4.3.3.6). Catalysed by pyridoxal 5'-phosphate synthase pdxS subunit: pdxS (ACJYYY_06050).
- Pyruvate <=> Acetyl-CoA. Acetyl-CoA + Formate <=> CoA + Pyruvate (R00212, EC 2.3.1.54). Catalysed by formate C-acetyltransferase: pflB (ACJYYY_10650).
- 2-Deoxy-5-keto-D-gluconic acid 6-phosphate <=> 2-Deoxy-5-keto-D-gluconic acid. 2-Deoxy-5-keto-D-gluconic acid + ATP <=> 2-Deoxy-5-keto-D-gluconic acid 6-phosphate + ADP (R05661, EC 2.7.1.92). Catalysed by 5-dehydro-2-deoxygluconokinase: iolC (ACJYYY_05215).
- IMP <=> GMP. IMP + Ammonia + NADP+ <=> GMP + NADPH + H+ (R01134, EC 1.7.1.7). Catalysed by GMP reductase: guaC (ACJYYY_00100).
- 2-Oxobutanoate <=> Propanoyl-CoA. 2-Oxobutanoate + CoA <=> Propanoyl-CoA + Formate (R06987, EC 2.3.1.54). Catalysed by formate C-acetyltransferase: pflB.
- CMP <=> Cytidine. ATP + Cytidine <=> ADP + CMP (R00513, EC 2.7.1.48). Catalysed by uridine kinase: udk (ACJYYY_08325).
- CMP <=> Cytidine. UTP + Cytidine <=> UDP + CMP (R00516). Catalysed by uridine kinase: udk.
- CMP <=> Cytidine. GTP + Cytidine <=> GDP + CMP (R00517, EC 2.7.1.48). Catalysed by uridine kinase: udk.
- CMP <=> Cytidine. dATP + Cytidine <=> dADP + CMP (R01548). Catalysed by uridine kinase: udk.
- CMP <=> Cytidine. dGTP + Cytidine <=> dGDP + CMP (R02091). Catalysed by uridine kinase: udk.
- CMP <=> Cytidine. dCTP + Cytidine <=> dCDP + CMP (R02371). Catalysed by uridine kinase: udk.
- CMP <=> Cytidine. dUTP + Cytidine <=> dUDP + CMP (R02372). Catalysed by uridine kinase: udk.
- dUDP <=> dUMP. ATP + dUMP <=> ADP + dUDP (R02098, EC 2.7.4.9). Catalysed by dTMP kinase: tmk.
- UMP <=> Uridine. UTP + Uridine <=> UDP + UMP (R00967). Catalysed by uridine kinase: udk.
- UMP <=> Uridine. GTP + Uridine <=> GDP + UMP (R00968, EC 2.7.1.48). Catalysed by uridine kinase: udk.
- UMP <=> Uridine. ITP + Uridine <=> IDP + UMP (R00970). Catalysed by uridine kinase: udk.
- UMP <=> Uridine. dGTP + Uridine <=> dGDP + UMP (R01880). Catalysed by uridine kinase: udk.
- UMP <=> Uridine. dTTP + Uridine <=> dTDP + UMP (R02097). Catalysed by uridine kinase: udk.
- UMP <=> Uridine. dCTP + Uridine <=> dCDP + UMP (R02327). Catalysed by uridine kinase: udk.
- UMP <=> Uridine. dUTP + Uridine <=> dUDP + UMP (R02332). Catalysed by uridine kinase: udk.
- Links Menaquinol and Menaquinone. 2 Menaquinol + Oxygen + n H+ <=> 2 Menaquinone + 2 H2O + n H+ (R09492, EC 7.1.1.5). Catalysed by cytochrome aa3-600 menaquinol oxidase subunit III: qoxC (ACJYYY_00045).
- Glutaminyl-tRNA <=> L-Glutamyl-tRNA(Gln). Glutaminyl-tRNA + L-Glutamate + Orthophosphate + ADP <=> L-Glutamyl-tRNA(Gln) + L-Glutamine + ATP + H2O (R03905, EC 6.3.5.7). Catalysed by aspartyl-tRNA(Asn)/glutamyl-tRNA(Gln) amidotransferase subunit B: gatB (ACJYYY_09235).
- L-Glutamyl-tRNA(Gln) <=> L-Glutamate. ATP + L-Glutamate + tRNA(Gln) <=> AMP + Diphosphate + L-Glutamyl-tRNA(Gln) (R03651, EC 6.1.1.24). Catalysed by nondiscriminating glutamyl-tRNA synthetase: gltX.

Other genes on the map:
- atpE (ACJYYY_00970): F-type H+-transporting ATPase subunit c [K02110]
- atpA (ACJYYY_00985): F-type H+/Na+-transporting ATPase subunit alpha [K02111; EC 7.1.2.2, 7.2.2.1]
- atpD (ACJYYY_00995): F-type H+/Na+-transporting ATPase subunit beta [K02112; EC 7.1.2.2, 7.2.2.1]

Modules complete in this genome:
- Cytochrome aa3-600 menaquinol oxidase (M00416)
- F-type ATPase, prokaryotes and chloroplasts (M00157)
- UDP-GlcNAc biosynthesis, prokaryotes, Fru-6P => UDP-GlcNAc (M00909)
- UDP-MurNAc biosynthesis, Fru-6P => UDP-MurNAc (M00995)
